Gut microbiome atlas model msp_1187: genome-scale metabolic model of [Firmicutes] bacterium CIM:MAG 721 / [Bacillus] sp. CAG:988 (metagenomic species pangenome msp_1187)
An automatically built model of a metagenomic species pangenome from the Human Gut Microbiome Atlas. It has no gene rules.

The model has 917 reactions, 1012 metabolites and 0 genes. Metabolites by compartment: cytosol 894, boundary 117, extracellularC 1.
The model file names no subsystems; reactions are grouped by the subsystem or pathway that their identifiers have in BiGG, VMH, KEGG or MetaCyc, so a group may be only a fragment of its pathway.

Subsystems (reactions, genes):
- Reactions with no subsystem: 255, 0
- Transport: 128, 0
- Exchange and demand reactions: 109, 0
- Purine metabolism: 38, 0
- Pyrimidine metabolism: 34, 0
- Cysteine and methionine metabolism: 17, 0
- Aminoacyl-tRNA biosynthesis: 17, 0
- Glycolysis / Gluconeogenesis: 15, 0
- Peptidoglycan biosynthesis: 13, 0
- Porphyrin and chlorophyll metabolism: 12, 0
- Nicotinate and nicotinamide metabolism: 10, 0
- Fatty acid biosynthesis: 10, 0
- Pentose phosphate pathway: 10, 0
- Terpenoid backbone biosynthesis: 10, 0
- Glycine, serine and threonine metabolism: 9, 0
- Galactose metabolism: 9, 0
- Phenylalanine, tyrosine and tryptophan biosynthesis: 9, 0
- Lysine biosynthesis: 9, 0
- Amino sugar and nucleotide sugar metabolism: 8, 0
- Pyruvate metabolism: 8, 0
- One carbon pool by folate: 8, 0
- Starch and sucrose metabolism: 7, 0
- Propanoate metabolism: 7, 0
- Thiamine metabolism: 7, 0
- Steroid hormone biosynthesis: 7, 0
- Arginine and proline metabolism: 6, 0
- Glycerophospholipid metabolism: 6, 0
- Pantothenate and CoA biosynthesis: 5, 0
- Alanine, aspartate and glutamate metabolism: 5, 0
- Folate biosynthesis: 5, 0
- Glyoxylate and dicarboxylate metabolism: 5, 0
- Drug metabolism - other enzymes: 5, 0
- Taurine and hypotaurine metabolism: 4, 0
- Tryptophan metabolism: 4, 0
- Cyanoamino acid metabolism: 4, 0
- D-Glutamine and D-glutamate metabolism: 3, 0
- Streptomycin biosynthesis: 3, 0
- Glutathione metabolism: 3, 0
- Sulfur metabolism: 3, 0
- Phenylalanine metabolism: 3, 0
- Ubiquinone and other terpenoid-quinone biosynthesis: 3, 0
- Methane metabolism: 3, 0
- Carbon fixation in photosynthetic organisms: 3, 0
- Fructose and mannose metabolism: 3, 0
- Tyrosine metabolism: 3, 0
- Pentose and glucuronate interconversions: 3, 0
- Benzoate degradation: 3, 0
- Glycerolipid metabolism: 3, 0
- Nitrotoluene degradation: 3, 0
- Tropane, piperidine and pyridine alkaloid biosynthesis: 2, 0
- Riboflavin metabolism: 2, 0
- D-Alanine metabolism: 2, 0
- Butanoate metabolism: 2, 0
- Selenocompound metabolism: 2, 0
- Phenylpropanoid biosynthesis: 2, 0
- Flavone and flavonol biosynthesis: 2, 0
- Citrate cycle (TCA cycle): 2, 0
- (aminomethyl)phosphonate degradation: 1, 0
- Vitamin B6 metabolism: 1, 0
- superoxide radicals degradation: 1, 0
- superpathway of chorismate metabolism: 1, 0
- S-methyl-5-thio-alpha-D-ribose 1-phosphate degradation II: 1, 0
- beta-Alanine metabolism: 1, 0
- beta-alanine biosynthesis II: 1, 0
- Synthesis and degradation of ketone bodies: 1, 0
- Biosynthesis of siderophore group nonribosomal peptides: 1, 0
- Inositol phosphate metabolism: 1, 0
- sedoheptulose bisphosphate bypass: 1, 0
- Valine, leucine and isoleucine degradation: 1, 0
- homospermidine biosynthesis: 1, 0
- L-lysine biosynthesis I: 1, 0
- L-carnitine degradation II: 1, 0
- Lysine degradation: 1, 0
- methylglyoxal degradation VI: 1, 0
- superpathway of seleno-compound metabolism: 1, 0
- arachidonate metabolites biosynthesis: 1, 0
- D-Arginine and D-ornithine metabolism: 1, 0
- Valine, leucine and isoleucine biosynthesis: 1, 0
- Chlorocyclohexane and chlorobenzene degradation: 1, 0
- Styrene degradation: 1, 0
- Dioxin degradation: 1, 0
- poly(ribitol phosphate) wall teichoic acid biosynthesis I (B. subtilis): 1, 0
- acetyl-CoA fermentation to butanoate II: 1, 0
- Xylene degradation: 1, 0
- Biosynthesis of ansamycins: 1, 0
- long-chain fatty acid activation: 1, 0
- N-Glycan biosynthesis: 1, 0
- Fatty Acid Degradation: 1, 0
- Glycosphingolipid biosynthesis - ganglio series: 1, 0
- vancomycin resistance I: 1, 0
- Ascorbate and aldarate metabolism: 1, 0
- Biosynthesis of unsaturated fatty acids: 1, 0
- enterobacterial common antigen biosynthesis: 1, 0
- spermine and spermidine degradation I: 1, 0
- Arachidonic acid metabolism: 1, 0
- Retinol metabolism: 1, 0
- Drug metabolism - cytochrome P450: 1, 0
- sulfide oxidation III (persulfide dioxygenase): 1, 0
- ketogluconate metabolism: 1, 0
- ATP biosynthesis: 1, 0
- L-leucine degradation I: 1, 0

Biomass reaction Biomass_Bacteria: 54.613 H2O + 59.98 ATP + 0.001787 NAD + 4.5e-05 NADH + 0.000335 NADPH + 0.000112 NADP + 0.000168 CoA + 0.01128 NH3 + 0.000223 FAD + 0.000223 Pyridoxal phosphate + 0.000223 S-Adenosyl-L-methionine + 0.000279 Acetyl-CoA + 0.2557 L-Glutamate + 0.000223 Heme + 0.003008 Mn2+ + 0.5953 Glycine + 0.003008 Zn2+ + 0.4991 L-Alanine + 0.2091 GTP + 0.3334 L-Lysine + 0.2342 L-Aspartate + 0.000223 GSH + 0.00376 Sulfate + 0.2874 L-Arginine + 0.1298 CTP + 0.2557 L-Glutamine + 0.2097 L-Serine + 0.000223 TPP + 0.003008 Cu2+ + 0.1493 L-Methionine + 0.1401 UTP + 0.004512 Ca2+ + 0.05523 L-Tryptophan + 0.18 L-Phenylalanine + 0.134 L-Tyrosine + 3.1e-05 Malonyl-CoA + 9.8e-05 Succinyl-CoA + 0.08899 L-Cysteine + 0.000223 Tetrahydrofolate + 0.004512 Cl- + 0.4378 L-Leucine + 0.02481 dATP + 0.03327 Putrescine + 0.0921 L-Histidine + 0.000223 5-10-Methylenetetrahydrofolate + 0.2148 L-Proline + 0.2342 L-Asparagine + 0.003008 Co2+ + 0.4119 L-Valine + 0.2465 L-Threonine + 0.000223 10-Formyltetrahydrofolate + 0.000223 Chorismate + 0.000223 Riboflavin + 0.02561 dGTP + 0.007519 Mg + 0.006744 Spermidine + 0.2823 L-Isoleucine + 0.000223 5-Methyltetrahydrofolate + 0.02561 dCTP + 0.02481 TTP + 0.000223 Siroheme + 5.5e-05 Bactoprenyl diphosphate + 0.006767 Fe2+ + 0.006767 fe3 + 0.001345 two linked disacharide tripeptide murein units (uncrosslinked, middle of chain) + 0.000605 two disacharide linked murein units, tripeptide crosslinked tetrapeptide (A2pm->D-ala) (middle of chain) + 0.005381 two linked disacharide tetrapeptide murein units (uncrosslinked, middle of chain) + 0.005448 two disacharide linked murein units, tetrapeptide corsslinked tetrapeptide (A2pm->D-ala) (middle of chain) + 0.000673 three disacharide linked murein units (tetrapeptide crosslinked tetrapeptide (A2pm->D-ala) & tetrapeptide corsslinked tetrapeptide (A2pm->D-ala)) (middle of chain) => 59.81 ADP + 58.8062 Phosphate + 0.7498 PPi + 59.81 H+ + Biomass